# O-Antigen nucleotide sugar biosynthesis - Campylobacter fetus subsp. venerealis 97/608
KEGG pathway cfx00541
Organism: Campylobacter fetus subsp. venerealis 97/608 (Prokaryotes > Bacteria > Campylobacterota > Campylobacter)
Projected from a reference pathway through KEGG orthologs, so not all of it need apply to this organism.
Class: Metabolism > Glycan biosynthesis and metabolism

[CMP-Pse5Ac7Ac biosynthesis, UDP-GlcNAc => CMP-Pse5Ac7Ac (module M01007, partly present)]
Step 1: UDP-N-acetyl-alpha-D-glucosamine => UDP-2-acetamido-2,6-dideoxy-beta-L-arabino-hexos-4-ulose. UDP-N-acetyl-alpha-D-glucosamine <=> UDP-2-acetamido-2,6-dideoxy-beta-L-arabino-hexos-4-ulose + H2O (R09697, EC 4.2.1.115). Catalysed by UDP-N-acetylglucosamine 4,6-dehydratase: pseB (CFV97608_1760).
Step 2: UDP-2-acetamido-2,6-dideoxy-beta-L-arabino-hexos-4-ulose => UDP-4-amino-4,6-dideoxy-N-acetyl-beta-L-altrosamine. UDP-4-amino-4,6-dideoxy-N-acetyl-beta-L-altrosamine + 2-Oxoglutarate <=> UDP-2-acetamido-2,6-dideoxy-beta-L-arabino-hexos-4-ulose + L-Glutamate (R09825, EC 2.6.1.92). Catalysed by UDP-4-amino-4,6-dideoxy-L-N-acetyl-beta-L-altrosamine transaminase: pseC (CFV97608_1700).
Step 3: UDP-4-amino-4,6-dideoxy-N-acetyl-beta-L-altrosamine => UDP-2,4-bis(acetamido)-2,4,6-trideoxy-beta-L-altropyranose. UDP-4-amino-4,6-dideoxy-N-acetyl-beta-L-altrosamine + Acetyl-CoA <=> UDP-2,4-bis(acetamido)-2,4,6-trideoxy-beta-L-altropyranose + CoA (R09842, EC 2.3.1.202). Catalysed by UDP-4-amino-4,6-dideoxy-N-acetyl-beta-L-altrosamine N-acetyltransferase: pseH (CFV97608_1761).
Step 4: UDP-2,4-bis(acetamido)-2,4,6-trideoxy-beta-L-altropyranose => 2,4-Bis(acetamido)-2,4,6-trideoxy-beta-L-altropyranose. Reaction R09834. No gene is listed for this step.
Step 5: 2,4-Bis(acetamido)-2,4,6-trideoxy-beta-L-altropyranose => Pseudaminic acid. 2,4-Bis(acetamido)-2,4,6-trideoxy-beta-L-altropyranose + Phosphoenolpyruvate + H2O <=> Pseudaminic acid + Orthophosphate (R09841, EC 2.5.1.97). Catalysed by pseudaminic acid synthase: pseI (CFV97608_1689).
Step 6: Pseudaminic acid => CMP-pseudaminic acid. Pseudaminic acid + CTP <=> CMP-pseudaminic acid + Diphosphate (R09843, EC 2.7.7.81). Catalysed by pseudaminic acid cytidylyltransferase: pseF (CFV97608_1682).

[UDP-GalNAcA biosynthesis, UDP-GlcNAc => UDP-GalNAcA (module M01036, partly present)]
Step 1: UDP-N-acetyl-alpha-D-glucosamine => UDP-N-acetyl-2-amino-2-deoxy-D-glucuronate. UDP-N-acetyl-alpha-D-glucosamine + 2 NAD+ + H2O <=> UDP-N-acetyl-2-amino-2-deoxy-D-glucuronate + 2 NADH + 2 H+ (R00421, EC 1.1.1.136). Catalysed by UDP-N-acetyl-D-glucosamine/UDP-N-acetyl-D-galactosamine dehydrogenase: CFV97608_1535.
Step 2: UDP-N-acetyl-2-amino-2-deoxy-D-glucuronate <=> UDP-N-acetyl-D-galactosaminuronic acid. Reaction R08706. No gene is listed for this step.
Step 3: From the substrate of step 1: UDP-N-acetyl-alpha-D-glucosamine => UDP-N-acetyl-D-galactosamine. Reaction R00418. No gene is listed for this step.
Step 4: UDP-N-acetyl-D-galactosamine => UDP-N-acetyl-D-galactosaminuronic acid. UDP-N-acetyl-D-galactosamine + 2 NAD+ + H2O <=> UDP-N-acetyl-D-galactosaminuronic acid + 2 NADH + 2 H+ (R06894, EC 1.1.1.-). Catalysed by UDP-N-acetyl-D-glucosamine/UDP-N-acetyl-D-galactosamine dehydrogenase: CFV97608_1535.

[Further reactions]
* UDP-N-acetyl-alpha-D-glucosamine => UDP-2-acetamido-4-dehydro-2,6-dideoxyglucose. UDP-N-acetyl-alpha-D-glucosamine <=> UDP-2-acetamido-4-dehydro-2,6-dideoxyglucose + H2O (R10266, EC 4.2.1.135). Catalysed by UDP-N-acetylglucosamine 4,6-dehydratase: pglF (CFV97608_1493).
* UDP-glucose => UDP-glucuronate. UDP-glucose + H2O + 2 NAD+ <=> UDP-glucuronate + 2 NADH + 2 H+ (R00286, EC 1.1.1.22). Catalysed by UDPglucose 6-dehydrogenase: ugd (CFV97608_1526).
* GDP-4-dehydro-6-deoxy-D-mannose => GDP-4-amino-4,6-dideoxy-alpha-D-mannose. GDP-4-amino-4,6-dideoxy-alpha-D-mannose + 2-Oxoglutarate <=> GDP-4-dehydro-6-deoxy-D-mannose + L-Glutamate (R10460, EC 2.6.1.102). Catalysed by perosamine synthetase: CFV97608_1730.
* D-Mannose 1-phosphate <=> GDP-mannose. GTP + D-Mannose 1-phosphate <=> Diphosphate + GDP-mannose (R00885, EC 2.7.7.13). Catalysed by mannose-1-phosphate guanylyltransferase: CFV97608_0104.
* D-Glucose 1-phosphate <=> UDP-glucose. UTP + D-Glucose 1-phosphate <=> Diphosphate + UDP-glucose (R00289, EC 2.7.7.9). Catalysed by UTP--glucose-1-phosphate uridylyltransferase: galU (CFV97608_0078).
* N-Acetyl-alpha-D-glucosamine 1-phosphate => UDP-N-acetyl-alpha-D-glucosamine. UTP + N-Acetyl-alpha-D-glucosamine 1-phosphate <=> Diphosphate + UDP-N-acetyl-alpha-D-glucosamine (R00416, EC 2.7.7.23). Catalysed by bifunctional UDP-N-acetylglucosamine pyrophosphorylase / glucosamine-1-phosphate N-acetyltransferase: glmU (CFV97608_0817).

[Other genes on the map]
* gne (CFV97608_1530): UDP-GlcNAc/Glc 4-epimerase [K01784; EC 5.1.3.2]
* CFV97608_1534: NAD-dependent epimerase/dehydratase [K08679; EC 5.1.3.6]

[Modules complete in this genome]
* CMP-KDO biosynthesis, ribulose-5P => CMP-KDO (M00063)
* ADP-LDmanHep biosynthesis, sedoheptulose-7P => ADP-LDmanHep (M00064)
* UDP-BacNAc4NAc biosynthesis, UDP-GlcNAc => UDP-BacNAc4NAc (M01010)
